Pathway: Biofilm formation - Escherichia coli - Escherichia coli DH1
KEGG pathway edh02026
Organism: Escherichia coli DH1 (Prokaryotes > Bacteria > Enterobacteria > Escherichia)
Projected from a reference pathway through KEGG orthologs, so not all of it need apply to this organism.
Class: Cellular Processes > Cellular community - prokaryotes

## Interactions and regulation (reference wiring, genes placed by orthology)
* Key: -> activation, -| inhibition, => induced expression, =| repressed expression, --- binding, -+- dissociation, ..> indirect effect, -/- lost interaction, ... state change.
* EcDH1_1244 [crr] -> EcDH1_4173 [cyaA]
* EcDH1_4173 [cyaA] is linked to EcDH1_0355 [crp] via 3',5'-Cyclic AMP
* EcDH1_0355 [crp] => EcDH1_1748 [flhD]; EcDH1_1749 [flhC]
* EcDH1_3457 [dksA] -| the complex of EcDH1_1748 [flhD] + EcDH1_1749 [flhC] (indirect effect)
* the complex of EcDH1_1748 [flhD] + EcDH1_1749 [flhC] => EcDH1_2575 [flgM]; EcDH1_1724 [fliA]; EcDH1_1725 [fliZ]
* EcDH1_1724 [fliA] => EcDH1_0188 [pdeH]
* EcDH1_0188 [pdeH] is linked to EcDH1_2454 [ycgR] and EcDH1_2361 [gmr] via 3',5'-Cyclic diGMP
* EcDH1_2361 [gmr] -| EcDH1_2303 [ydaM]; EcDH1_1531 [mlrA]
* EcDH1_2303 [ydaM] -> EcDH1_1531 [mlrA]
* EcDH1_1531 [mlrA] => EcDH1_2605 [csgD]
* EcDH1_2605 [csgD] => EcDH1_2604 [csgB]; EcDH1_2603 [csgA]; EcDH1_2602 [csgC]; EcDH1_1828 [adrB]; EcDH1_3223 [adrA]
* EcDH1_3223 [adrA] is linked to EcDH1_0180 [bcsA] via 3',5'-Cyclic diGMP
* EcDH1_1828 [adrB] is linked to EcDH1_0180 [bcsA] via 3',5'-Cyclic diGMP
* EcDH1_2575 [flgM] -| EcDH1_1724 [fliA]
* EcDH1_1725 [fliZ] -| EcDH1_0947 [rpoS]
* EcDH1_0947 [rpoS] => EcDH1_1590 [yegE]/EcDH1_1693 [yedQ]; EcDH1_2361 [gmr]; EcDH1_2303 [ydaM]; EcDH1_1531 [mlrA]; EcDH1_2605 [csgD]; EcDH1_1828 [adrB]; EcDH1_3223 [adrA]
* EcDH1_0947 [rpoS] -| the complex of EcDH1_1748 [flhD] + EcDH1_1749 [flhC] (indirect effect)
* EcDH1_1590 [yegE]/EcDH1_1693 [yedQ] is linked to EcDH1_2454 [ycgR] and EcDH1_2361 [gmr] via 3',5'-Cyclic diGMP
* Guanosine 3'-diphosphate 5'-triphosphate/Guanosine 3',5'-bis(diphosphate) -| the complex of EcDH1_1748 [flhD] + EcDH1_1749 [flhC] (indirect effect)
* Guanosine 3'-diphosphate 5'-triphosphate/Guanosine 3',5'-bis(diphosphate) -> EcDH1_0947 [rpoS]
* R-THMF is linked to EcDH1_2134 [lsrR] (relation type not given)
* EcDH1_2134 [lsrR] -| EcDH1_2660 [wza]/EcDH1_1595 [wza] (indirect effect)
* EcDH1_2134 [lsrR] -> EcDH1_1657 [flu] (indirect effect)
* EcDH1_0902 [barA] -> EcDH1_1732 [uvrY] (phosphorylation)
* EcDH1_1730 [sdiA] => EcDH1_1732 [uvrY]
* EcDH1_0993 [csrA] =| EcDH1_0284 [glgC]; EcDH1_0285 [glgA]; EcDH1_0286 [PYG]/EcDH1_0296 [PYG]; EcDH1_2620 [pgaB]; EcDH1_2621 [pgaC]; EcDH1_2622 [pgaD]
* EcDH1_0993 [csrA] => EcDH1_1748 [flhD]; EcDH1_1749 [flhC]
* EcDH1_0497 [arcB] -> EcDH1_3596 [arcA] (phosphorylation)
* EcDH1_1440 [rcsC] -> EcDH1_1442 [rcsD] (phosphorylation)
* EcDH1_1442 [rcsD] -> EcDH1_1441 [rcsB] (phosphorylation)
* Glycine is linked to EcDH1_0880 [gcvA]/EcDH1_3352 [gcvA] (relation type not given)
* EcDH1_0880 [gcvA]/EcDH1_3352 [gcvA] -| EcDH1_1190 [gcvR]
* EcDH1_0309 [envZ] -> EcDH1_0308 [ompR] (phosphorylation)
* 3',5'-Cyclic AMP is linked to EcDH1_0355 [crp] (relation type not given)
* EcDH1_2303 [ydaM] -> EcDH1_2605 [csgD] (indirect effect)

## Genes
* EcDH1_1244: PTS system, glucose subfamily, IIA subunit [K02777; EC 2.7.1.-]
* EcDH1_4173: putative adenylate cyclase [K05851; EC 4.6.1.1]
* EcDH1_0355: transcriptional regulator, Crp/Fnr family [K10914]
* EcDH1_1748: flagellar transcriptional activator [K02403]
* EcDH1_1749: flagellar transcriptional activator FlhC [K02402]
* EcDH1_2575: anti-sigma-28 factor, FlgM [K02398]
* EcDH1_1724: RNA polymerase, sigma 28 subunit, FliA/WhiG [K02405]
* EcDH1_1725: integrase domain protein SAM domain protein [K02425]
* EcDH1_3457: transcriptional regulator, TraR/DksA family [K06204]
* EcDH1_0947: RNA polymerase, sigma 70 subunit, RpoD subfamily [K03087]
* EcDH1_1590: diguanylate cyclase/phosphodiesterase with PAS/PAC sensor(s) [K21084; EC 2.7.7.65]
* EcDH1_1693: diguanylate cyclase [K21085; EC 2.7.7.65]
* EcDH1_0188: diguanylate phosphodiesterase [K21086; EC 3.1.4.52]
* EcDH1_2454: YcgR family protein [K21087]
* EcDH1_2303: diguanylate cyclase with PAS/PAC sensor [K21088; EC 2.7.7.65]
* EcDH1_2361: diguanylate cyclase/phosphodiesterase with PAS/PAC sensor(s) [K14051; EC 3.1.4.52]
* EcDH1_1531: transcriptional regulator, MerR family [K21089]
* EcDH1_2605: transcriptional regulator, LuxR family [K04333]
* EcDH1_2604: Curlin associated repeat protein [K04335]
* EcDH1_2603: cryptic curlin major subunit [K04334]
* EcDH1_2602: putative curli production protein [K04336]
* EcDH1_3223: diguanylate cyclase [K18968; EC 2.7.7.65]
* EcDH1_1828: diguanylate phosphodiesterase [K21090; EC 3.1.4.52]
* EcDH1_0180: cellulose synthase catalytic subunit (UDP-forming) [K00694; EC 2.4.1.12]
* EcDH1_2134: transcriptional regulator, DeoR family [K11531]
* EcDH1_2660: polysaccharide export protein [K01991]
* EcDH1_1595: polysaccharide export protein [K01991]
* EcDH1_1657: outer membrane autotransporter barrel domain protein [K12687]
* EcDH1_1730: transcriptional regulator, LuxR family [K07782]
* EcDH1_0902: Hpt sensor hybrid histidine kinase [K07678; EC 2.7.13.3]
* EcDH1_1732: two component transcriptional regulator, LuxR family [K07689]
* EcDH1_0993: carbon storage regulator, CsrA [K03563]
* EcDH1_0284: glucose-1-phosphate adenylyltransferase [K00975; EC 2.7.7.27]
* EcDH1_0285: glycogen/starch synthase, ADP-glucose type [K00703; EC 2.4.1.21]
* EcDH1_0286: glycogen/starch/alpha-glucan phosphorylase [K00688; EC 2.4.1.1]
* EcDH1_0296: glycogen/starch/alpha-glucan phosphorylase [K00688; EC 2.4.1.1]
* EcDH1_2620: polysaccharide deacetylase [K11931; EC 3.5.1.-]
* EcDH1_2621: glycosyl transferase family 2 [K11936; EC 2.4.1.-]
* EcDH1_2622: conserved hypothetical protein [K11937]
* EcDH1_4025: transcriptional regulator, LysR family [K04761]
* EcDH1_0497: multi-sensor hybrid histidine kinase [K07648; EC 2.7.13.3]
* EcDH1_3596: two component transcriptional regulator, winged helix family [K07773]
* EcDH1_1440: histidine kinase [K07677; EC 2.7.13.3]
* EcDH1_1442: Hpt sensor signal transduction histidine kinase [K07676; EC 2.7.13.3]
* EcDH1_1441: two component transcriptional regulator, LuxR family [K07687]
* EcDH1_1697: transcriptional regulator, LuxR family [K07781]
* EcDH1_0880: transcriptional regulator, LysR family [K03566]
* EcDH1_3352: transcriptional regulator, LysR family [K03566]
* EcDH1_1190: amino acid-binding ACT domain protein [K03567]
* EcDH1_0309: histidine kinase [K07638; EC 2.7.13.3]
* EcDH1_0308: two component transcriptional regulator, winged helix family [K07659]
